AGORA 1.03 Gordonibacter pamelaeae 7-10-1-bT, DSM 19378: Vitamin B2 metabolism
Organism: Gordonibacter pamelaeae 7-10-1-bT, DSM 19378
4 reactions and 4 genes.

- ATP + GTP => AMP + Guanosine 3-diphosphate 5-triphosphate + H+ in the cytosol. GTP diphosphokinase (EC 2.7.6.5), encoded by 657308.3.peg.2116 or 657308.3.peg.510.
- H2O + NMN => phosphate + N-Ribosylnicotinamide in the cytosol. 5-Nucleotidase (dTMP) (EC 3.1.3.35, 3.1.3.5, 3.1.3.89), encoded by 657308.3.peg.2242.
- ATP + Riboflavin => ADP + FMN + H+ in the cytosol. Riboflavin Kinase (EC 2.7.1.26), encoded by 657308.3.peg.2377.
- ATP + FMN + H+ => FAD + Diphosphate in the cytosol. FMN Adenylyltransferase (EC 2.7.7.2), encoded by 657308.3.peg.2377.